Citric Acid Cycle in an organism or community that the file does not name
Subsystem of E. coli iJR904 (bioasp/meneco-pp), a genome-scale metabolic model of an organism or community that the file does not name. It holds 12 reactions.
The model file names no subsystems; reactions are grouped by the subsystem or pathway that their identifiers have in BiGG, VMH, KEGG or MetaCyc, so a group may be only a fragment of its pathway.

1. Aconitase (half-reaction A, Citrate hydro-lyase) (ACONTa), EC 4.2.1.3
   Citrate ⇌ H2O + acon-C  (cytosol)

2. Aconitase (half-reaction B, Isocitrate hydro-lyase) (ACONTb), EC 4.2.1.3
   acon-C + H2O ⇌ Isocitrate  (cytosol)

3. Isocitrate dehydrogenase (NADP) (ICDHyr), EC 1.1.1.42
   Isocitrate + NADP+ ⇌ CO2 + 2-Oxoglutarate + NADPH  (cytosol)

4. 2-Oxogluterate dehydrogenase (AKGDH), EC 1.2.1.52, 1.2.4.2, 1.8.1.4
   2-Oxoglutarate + CoA + NAD+ → CO2 + Succinyl-CoA + NADH  (cytosol)

5. Succinyl-CoA synthetase (ADP-forming) (SUCOAS), EC 6.2.1.5
   ATP C10H12N5O13P3 + CoA + Succinate ⇌ ADP C10H12N5O10P2 + Succinyl-CoA + Phosphate  (cytosol)

6. Citrate lyase (CITL), EC 4.1.3.6
   Citrate → Acetate + Oxaloacetate  (cytosol)

7. Malate oxidase (MOX), EC 1.1.5.4
   mal-L + O2 ⇌ Hydrogen peroxide + Oxaloacetate  (cytosol)

8. Fumarate reductase (FRD3), EC 1.3.99.1
   2-Demethylmenaquinol 8 + Fumarate → Succinate + 2-Demethylmenaquinone 8  (cytosol)

9. Fumarase (FUM), EC 4.2.1.2
   Fumarate + H2O ⇌ mal-L  (cytosol)

10. Malate dehydrogenase (ubiquinone 8 as acceptor) (MDH2)
   mal-L + Ubiquinone-8 → Ubiquinol-8 + Oxaloacetate  (cytosol)

11. Malate dehydrogenase (menaquinone 8 as acceptor) (MDH3)
   mal-L + Menaquinone 8 → Menaquinol 8 + Oxaloacetate  (cytosol)

12. Fumarate reductase (FRD2)
   Fumarate + Menaquinol 8 → Succinate + Menaquinone 8  (cytosol)